One subsystem of KBase model GCF_000063585.1, a genome-scale metabolic model of Clostridium botulinum A str. ATCC 3502: 3 reactions and 1 gene.
The model file names no subsystems; reactions are grouped by the subsystem or pathway that their identifiers have in BiGG, VMH, KEGG or MetaCyc, so a group may be only a fragment of its pathway.

reaction | equation | compartment | EC | gene rule | PMID
(R)-2,3-Dihydroxy-3-methylpentanoate hydro-lyase | 2,3-Dihydroxy-3-methylvalerate => H2O + 3MOP | cytosol | 4.2.1.9 | ilvD | -
pyruvate:2-oxobutanoate acetaldehydetransferase (decarboxylating) | Pyruvate + H+ + 2-Oxobutyrate => CO2 + 2-Aceto-2-hydroxybutanoate | cytosol | 2.2.1.6 | - | -
acetyl-CoA:3-methyl-2-oxobutanoate C-acetyltransferase (thioester-hydrolysing, carboxymethyl-forming) | H2O + Acetyl-CoA + 3-Methyl-2-oxobutanoate => CoA + H+ + 2-Isopropylmalate | cytosol | 2.3.3.13, 4.1.3.12 | - | -

Subsystem: Valine, leucine and isoleucine biosynthesis